One subsystem of AGORA2 Streptococcus agalactiae FSL S3 586, a genome-scale metabolic model of Streptococcus agalactiae FSL S3 586, version 2.01: 17 reactions and 26 genes.

- 5-Dehydro-D-gluconate + H+ + NADPH <=> D-gluconate + NADP+ in the cytosol. 5-dehydro-D-gluconate reductase (EC 1.1.1.69), encoded by dhuD.
- ATP + 2-deoxy-D-ribose => 2-deoxy-D-ribose 5-phosphate(2-) + ADP + H+ in the cytosol. Deoxyribokinase (EC 2.7.1.15), encoded by WP_000065855.1 or SAG0014_RS22960.
- 2-deoxy-D-ribose 5-phosphate(2-) <=> Acetaldehyde + Glyceraldehyde 3-phosphate in the cytosol. 2-Deoxy-D-ribose-5-phosphate acetaldehyde-lyase (EC 4.1.2.4), encoded by SAG0014_RS23295.
- 2-Dehydro-3-deoxy-D-gluconate 6-phosphate <=> Glyceraldehyde 3-phosphate + Pyruvate in the cytosol. 2-dehydro-3-deoxy-D-gluconate-6-phosphate (EC 4.1.2.14), encoded by 1154776.3.1227_1.peg or 1154776.3.1533_1.peg.
- Glyceraldehyde 3-phosphate + Sedoheptulose 7-phosphate <=> D-Erythrose 4-phosphate + D-Fructose 6-phosphate in the cytosol. Transaldolase (EC 2.2.1.2), encoded by 1154776.3.725_41.peg.
- Sedoheptulose 1,7-bisphosphate <=> Dihydroxyacetone phosphate + D-Erythrose 4-phosphate in the cytosol. Sedoheptulose 1,7-bisphosphate D-glyceraldehyde-3-phosphate-lyase (EC 4.1.2.13), encoded by SAG0014_RS22920.
- D-Erythrose 4-phosphate + D-xylulose 5-phosphate(2-) <=> D-Fructose 6-phosphate + Glyceraldehyde 3-phosphate in the cytosol. Transketolase (EC 2.2.1.1), encoded by 1154776.3.1281_43.peg or 1154776.3.1282_44.peg or 1154776.3.613_42.peg.
- alpha-D-Ribose 5-phosphate + D-xylulose 5-phosphate(2-) <=> Glyceraldehyde 3-phosphate + Sedoheptulose 7-phosphate in the cytosol. Transketolase (EC 2.2.1.1), encoded by 1154776.3.1281_43.peg or 1154776.3.1282_44.peg or 1154776.3.613_42.peg.
- ATP + Sedoheptulose 7-phosphate => ADP + H+ + Sedoheptulose 1,7-bisphosphate in the cytosol. ATPSedoheptulose 7-phosphate 1-phosphotransferase (EC 2.7.1.11), encoded by SAG0014_RS20600 or SAG0014_RS20985.
- Sedoheptulose + ATP <=> Sedoheptulose 1-phosphate + ADP + H+ in the cytosol. ATP:Sedoheptulose 1-Phosphotransferase (EC 2.7.1.3), encoded by SAG0014_RS13865.
- ATP + D-ribose => ADP + H+ + alpha-D-Ribose 5-phosphate in the cytosol. Ribokinase (EC 2.7.1.15), encoded by WP_000065855.1 or SAG0014_RS22960.
- ATP + alpha-D-Ribose 5-phosphate <=> AMP + H+ + 5-Phospho-alpha-D-ribose 1-diphosphate in the cytosol. Phosphoribosylpyrophosphate Synthetase (EC 2.7.6.1), encoded by SAG0014_RS14420 or SAG0014_RS17650.
- alpha-D-Ribose 5-phosphate <=> D-ribulose 5-phosphate(2-) in the cytosol. Ribose-5-Phosphate Isomerase (EC 5.3.1.6), encoded by 1154776.3.400_39.peg.
- D-ribulose 5-phosphate(2-) <=> D-xylulose 5-phosphate(2-) in the cytosol. Ribulose 5-Phosphate 3-Epimerase (EC 5.1.3.1), encoded by (SAG0014_RS25380 or WP_000106175.1) or (SAG0014_RS15490 or WP_000139165.1).
- phosphate + D-xylulose 5-phosphate(2-) => Acetyl phosphate + Glyceraldehyde 3-phosphate + H2O in the cytosol. D-Xylulose 5-phosphate D-glyceraldehyde-3-phosphate-lyase (EC 4.1.2.22), encoded by SAG0014_RS17110 or WP_001288411.1.
- ATP + D-ribulose => ADP + H+ + D-ribulose 5-phosphate(2-) in the cytosol. D-Ribulokinase (EC 2.7.1.47), encoded by WP_000280430.1 or SAG0014_RS15015.
- ATP + D-xylulose => ADP + H+ + D-xylulose 5-phosphate(2-) in the cytosol. Xylulokinase (EC 2.7.1.17), encoded by SAG0014_RS17090.

Subsystem: Pentose phosphate pathway